Path2Models BMID000000141609: Benzoxazinoid biosynthesis
Organism: Rhizobium loti (strain MAFF303099)
1 reaction and 3 genes.
The model assigns no subsystems; reactions are grouped by the KEGG pathway of their KEGG reaction, so a group may be only a fragment of its pathway. Arrows are two-way because the pipeline did not curate directions.

1. (1S,2R)-1-C-(indol-3-yl)glycerol 3-phosphate D-glyceraldehyde-3-phosphate-lyase (MNXR5141_i), EC 4.1.2.8, 4.2.1.20
   indole + D-glyceraldehyde 3-phosphate <=> (1S,2R)-1-C-(indol-3-yl)glycerol 3-phosphate(2-)  (intracellular)
   Genes: mlr5073 or MetaCyc_GJ9L_3946_MONOMER or MetaCyc_GJ9L_3947_MONOMER
   KEGG R02340

Genes: mlr5073, MetaCyc_GJ9L_3946_MONOMER, MetaCyc_GJ9L_3947_MONOMER